One subsystem of SRR9206196.asm1 (Gibbons-Lab/2021_microbiome_course_data), a genome-scale metabolic model of an organism or community that the file does not name: 3 reactions and 4 genes.
The model file names no subsystems; reactions are grouped by the subsystem or pathway that their identifiers have in BiGG, VMH, KEGG or MetaCyc, so a group may be only a fragment of its pathway.

- FMN C17H19N4O9P + H2O → Phosphate + Riboflavin C17H20N4O6 in the cytosol. Acid phosphatase (FMN) (EC 3.1.3.102, 3.1.3.2), encoded by k141_271_301 or k141_276_55.
- GTP + 3 H2O → 2 5 Diamino 6 hydroxy 4 5 phosphoribosylamino pyrimidine + Formate + 2 H+ + Diphosphate in the cytosol. GTP cyclohydrolase II, encoded by k141_324_144.
- 2 5 Diamino 6 hydroxy 4 5 phosphoribosylamino pyrimidine + H2O + H+ → 5-Amino-6-(5'-phosphoribosylamino)uracil + Ammonium in the cytosol. Diaminohydroxyphosphoribosylaminopyrimidine deaminase, encoded by k141_318_7.

Genes: k141_271_301, k141_276_55, k141_318_7, k141_324_144

Subsystem: Riboflavin metabolism